PHAs Metabolism in an organism or community that the file does not name
Subsystem of SRR9206200.asm1 (Gibbons-Lab/2021_microbiome_course_data), a genome-scale metabolic model of an organism or community that the file does not name. It holds 70 reactions and 3 genes.
The model file names no subsystems; reactions are grouped by the subsystem or pathway that their identifiers have in BiGG, VMH, KEGG or MetaCyc, so a group may be only a fragment of its pathway.

- (R)-3-Hydroxyoctanoyl-[acyl-carrier protein] + CoA <-> Acyl carrier protein + (R)-Hydroxyoctanoyl-CoA in the cytosol. 3 Hydroxyacyl ACPCoA Transacylase, no gene assigned. MetaNetX MNXR94875.
- (R)-Hydroxyoctanoyl-CoA + H2O -> 3 hydroxyoctanoic acid + CoA + H+ in the cytosol. R hydroxy acyl CoA thioesterase  C80, no gene assigned.
- 3 hydroxyoctanoic acid + ATP + CoA -> (R)-Hydroxyoctanoyl-CoA + AMP + Diphosphate in the cytosol. R 3 Hydroxyacid Acyl CoA Synthetase  C80, encoded by k141_17_74 or k141_66_73.
- 3-Oxooctanoyl-CoA + H+ + NADPH <-> (R)-Hydroxyoctanoyl-CoA + NADP+ in the cytosol. 3R  3 Hydroxyacyl CoANADP oxidoreductase (EC 1.1.1.36), encoded by k141_14_67. MetaNetX MNXR104024.
- ATP + (R)-3-Hydroxybutanoate + CoA -> (R)-3-Hydroxybutyryl-CoA + AMP + Diphosphate in the cytosol. R 3 Hydroxyacid Acyl CoA Synthetase  C40, encoded by k141_17_74 or k141_66_73.
- 3-Oxodecanoyl-CoA + H+ + NADPH <-> (R)-Hydroxydecanoyl-CoA + NADP+ in the cytosol. 3R  3 Hydroxyacyl CoANADP oxidoreductase (EC 1.1.1.36), encoded by k141_14_67. MetaNetX MNXR104020.
- (R)-Hydroxydecanoyl-CoA + H2O -> 3 hydroxydecanoic acid + CoA + H+ in the cytosol. R hydroxy acyl CoA thioesterase  C100, no gene assigned.
- 3 hydroxydecanoic acid + ATP + CoA -> (R)-Hydroxydecanoyl-CoA + AMP + Diphosphate in the cytosol. R 3 Hydroxyacid Acyl CoA Synthetase  C100, encoded by k141_17_74 or k141_66_73.
- 3-Oxododecanoyl-CoA + H+ + NADPH <-> (R)-3-Hydroxydodecanoyl-CoA + NADP+ in the cytosol. R  Hydroxyacyl CoANADP oxidoreductase, encoded by k141_14_67. Rhea 45848, 45849; MetaNetX MNXR104021.
- (R)-3-Hydroxydodecanoyl-CoA + H2O -> 3 Hydroxydodecanoic acid + CoA + H+ in the cytosol. R hydroxy acyl CoA thioesterase  C120, no gene assigned.
- 3 Hydroxydodecanoic acid + ATP + CoA -> (R)-3-Hydroxydodecanoyl-CoA + AMP + Diphosphate in the cytosol. R 3 Hydroxyacid Acyl CoA Synthetase  C120, encoded by k141_17_74 or k141_66_73.
- 3 oxo 5Z dodedecenyl CoA + H+ + NADPH <-> (R)-Hydroxydodecanoyl-5-en-CoA + NADP+ in the cytosol. R  Hydroxyacyl CoANADP oxidoreductase, encoded by k141_14_67.
- (R)-Hydroxydodecanoyl-5-en-CoA + H2O -> 3 Hydroxydodecanoic 5 en acid + CoA + H+ in the cytosol. R hydroxy acyl CoA thioesterase  C121, no gene assigned.
- 3 Hydroxydodecanoic 5 en acid + ATP + CoA -> (R)-Hydroxydodecanoyl-5-en-CoA + AMP + Diphosphate in the cytosol. R 3 Hydroxyacid Acyl CoA Synthetase  C121, encoded by k141_17_74 or k141_66_73.
- 3 oxo 6Z dodedecenyl CoA + H+ + NADPH <-> 3 hydroxy 6Z dodedecenyl CoA + NADP+ in the cytosol. R  Hydroxyacyl CoANADP oxidoreductase, encoded by k141_14_67.
- 3 hydroxy 6Z dodedecenyl CoA + H2O -> 3 Hydroxydodecanoic 6 en acid + CoA + H+ in the cytosol. R hydroxy acyl CoA thioesterase  C121d6, no gene assigned.
- 3 Hydroxydodecanoic 6 en acid + ATP + CoA -> 3 hydroxy 6Z dodedecenyl CoA + AMP + Diphosphate in the cytosol. R 3 Hydroxyacid Acyl CoA Synthetase  C121d6, encoded by k141_17_74 or k141_66_73.
- 3-Oxotetradecanoyl-CoA + H+ + NADPH <-> (R)-3-hydroxytetradecanoyl-coa + NADP+ in the cytosol. 3R  3 Hydroxyacyl CoANADP oxidoreductase (EC 1.1.1.36), encoded by k141_14_67. MetaNetX MNXR104022.
- (R)-3-hydroxytetradecanoyl-coa + H2O -> 3 Hydroxytetradecanoic acid + CoA + H+ in the cytosol. R hydroxy acyl CoA thioesterase  C140, no gene assigned.
- 3 Hydroxytetradecanoic acid + ATP + CoA -> (R)-3-hydroxytetradecanoyl-coa + AMP + Diphosphate in the cytosol. R 3 Hydroxyacid Acyl CoA Synthetase  C140, encoded by k141_17_74 or k141_66_73.
- 3 oxo 5Z tetradecenyl CoA + H+ + NADPH <-> 3 hydroxy 5Z tetradecenyl CoA + NADP+ in the cytosol. R  Hydroxyacyl CoANADP oxidoreductase, encoded by k141_14_67.
- 3 hydroxy 5Z tetradecenyl CoA + H2O -> 3 hydroxy 5Z tetradecenic acid + CoA + H+ in the cytosol. R hydroxy acyl CoA thioesterase  C141, no gene assigned.
- 3 hydroxy 5Z tetradecenic acid + ATP + CoA -> 3 hydroxy 5Z tetradecenyl CoA + AMP + Diphosphate in the cytosol. R 3 Hydroxyacid Acyl CoA Synthetase  C141, encoded by k141_17_74 or k141_66_73.
- 3 oxo 7Z tetradecenyl CoA + H+ + NADPH <-> (R)-3-hydroxy-cis-myristol-7-eoyl-CoA + NADP+ in the cytosol. R  Hydroxyacyl CoANADP oxidoreductase, encoded by k141_14_67.
- (R)-3-hydroxy-cis-myristol-7-eoyl-CoA + H2O -> 3 hydroxy cis myristol 7 en + CoA + H+ in the cytosol. R hydroxy acyl CoA thioesterase  C141, no gene assigned.
- 3 hydroxy cis myristol 7 en + ATP + CoA -> (R)-3-hydroxy-cis-myristol-7-eoyl-CoA + AMP + Diphosphate in the cytosol. R 3 Hydroxyacid Acyl CoA Synthetase  C141, encoded by k141_17_74 or k141_66_73.
- 3 oxo 5Z 8Z tetradec dienyl CoA + H+ + NADPH <-> 3 hydroxy 5Z 8Z tetradecedienyl CoA + NADP+ in the cytosol. R  Hydroxyacyl CoANADP oxidoreductase, encoded by k141_14_67.
- 3 hydroxy 5Z 8Z tetradecedienyl CoA + H2O -> 3 hydroxy 5Z 8Z tetradecedienic acid + CoA + H+ in the cytosol. R hydroxy acyl CoA thioesterase  C142, no gene assigned.
- 3 hydroxy 5Z 8Z tetradecedienic acid + ATP + CoA -> 3 hydroxy 5Z 8Z tetradecedienyl CoA + AMP + Diphosphate in the cytosol. R 3 Hydroxyacid Acyl CoA Synthetase  C142, encoded by k141_17_74 or k141_66_73.
- 3-Oxohexanoyl-CoA + H+ + NADPH <-> (R)-Hydroxyhexanoyl-CoA + NADP+ in the cytosol. 3R  3 Hydroxyacyl CoANADP oxidoreductase (EC 1.1.1.36), encoded by k141_14_67. MetaNetX MNXR104023.
- (R)-Hydroxyhexanoyl-CoA + H2O -> 3 hydroxyhexanoic acid + CoA + H+ in the cytosol. R hydroxy acyl CoA thioesterase  C60, no gene assigned.
- 3 hydroxyhexanoic acid + ATP + CoA -> (R)-Hydroxyhexanoyl-CoA + AMP + Diphosphate in the cytosol. R 3 Hydroxyacid Acyl CoA Synthetase  C60, encoded by k141_17_74 or k141_66_73.
- 3 oxoheptanoyl CoA + H+ + NADPH <-> 3 Hydroxyheptanoyl CoA + NADP+ in the cytosol. 3R  3 Hydroxyacyl CoANADP oxidoreductase, encoded by k141_14_67.
- 3 Hydroxyheptanoyl CoA + H2O -> 3 hydroxyheptanoic acid + CoA + H+ in the cytosol. R hydroxy acyl CoA thioesterase  C70, no gene assigned.
- 3 hydroxyheptanoic acid + ATP + CoA -> 3 Hydroxyheptanoyl CoA + AMP + Diphosphate in the cytosol. R 3 Hydroxyacid Acyl CoA Synthetase  C70, encoded by k141_17_74 or k141_66_73.
- 3 Oxononanoyl CoA + H+ + NADPH <-> 3 Hydroxynonanoyl CoA + NADP+ in the cytosol. 3R  3 Hydroxyacyl CoANADP oxidoreductase, encoded by k141_14_67.
- 3 Hydroxynonanoyl CoA + H2O -> 3 hydroxynonanoic acid + CoA + H+ in the cytosol. R hydroxy acyl CoA thioesterase  C90, no gene assigned.
- 3 hydroxynonanoic acid + ATP + CoA -> 3 Hydroxynonanoyl CoA + AMP + Diphosphate in the cytosol. R 3 Hydroxyacid Acyl CoA Synthetase  C90, encoded by k141_17_74 or k141_66_73.
- 3 Oxophenyldecanoyl CoA + H+ + NADPH <-> 3 Hydroxyphenyldecanoyl CoA + NADP+ in the cytosol. R  Hydroxyacyl CoANADP oxidoreductase, encoded by k141_14_67.
- 3 Hydroxyphenyldecanoyl CoA + H2O -> 3 Hydroxy 10 phenyldecanoic acid + CoA + H+ in the cytosol. R hydroxy phenyl acyl CoA thioesterase  Phenyl C100, no gene assigned.
- 3 Hydroxy 10 phenyldecanoic acid + ATP + CoA -> 3 Hydroxyphenyldecanoyl CoA + AMP + Diphosphate in the cytosol. R 3 Hydroxyacid Acyl CoA Synthetase  Phenyl C100, encoded by k141_66_73.
- 3 Oxophenylbutanoyl CoA + H+ + NADPH <-> 3 Hydroxyphenylbutanoyl CoA + NADP+ in the cytosol. R  Hydroxyacyl CoANADP oxidoreductase, encoded by k141_14_67.
- 3 Hydroxyphenylbutanoyl CoA + H2O -> 3 Hydroxyphenylbutanoic acid + CoA + H+ in the cytosol. R hydroxy phenyl acyl CoA thioesterase  Phenyl C40, no gene assigned.
- 3 Hydroxyphenylbutanoic acid + ATP + CoA -> 3 Hydroxyphenylbutanoyl CoA + AMP + Diphosphate in the cytosol. R 3 Hydroxyacid Acyl CoA Synthetase  Phenyl C40, encoded by k141_66_73.
- 3 Oxophenylpentanoyl CoA + H+ + NADPH <-> 3 Hydroxyphenylpentanoyl CoA + NADP+ in the cytosol. R  Hydroxyacyl CoANADP oxidoreductase, encoded by k141_14_67.
- 3 Hydroxyphenylpentanoyl CoA + H2O -> 3 Hydroxy 5 phenylpentanoic acic + CoA + H+ in the cytosol. R hydroxy phenyl acyl CoA thioesterase  Phenyl C50, no gene assigned.
- 3 Hydroxy 5 phenylpentanoic acic + ATP + CoA -> 3 Hydroxyphenylpentanoyl CoA + AMP + Diphosphate in the cytosol. R 3 Hydroxyacid Acyl CoA Synthetase  Phenyl C50, encoded by k141_66_73.
- 3 Oxophenylhexanoyl CoA + H+ + NADPH <-> 3 Hydroxyphenylhexanoyl CoA + NADP+ in the cytosol. R  Hydroxyacyl CoANADP oxidoreductase, encoded by k141_14_67.
- 3 Hydroxyphenylhexanoyl CoA + H2O -> 3 Hydroxy 6 phenylhexanoic acid + CoA + H+ in the cytosol. R hydroxy phenyl acyl CoA thioesterase  Phenyl C60, no gene assigned.
- 3 Hydroxy 6 phenylhexanoic acid + ATP + CoA -> 3 Hydroxyphenylhexanoyl CoA + AMP + Diphosphate in the cytosol. R 3 Hydroxyacid Acyl CoA Synthetase  Phenyl C60, encoded by k141_66_73.
- 3 Oxophenylheptanoyl CoA + H+ + NADPH <-> 3 Hydroxyphenylheptanoyl CoA + NADP+ in the cytosol. R  Hydroxyacyl CoANADP oxidoreductase, encoded by k141_14_67.
- 3 Hydroxyphenylheptanoyl CoA + H2O -> 3 Hydroxy 7 phenylheptanoic acid + CoA + H+ in the cytosol. R hydroxy phenyl acyl CoA thioesterase  Phenyl C70, no gene assigned.
- 3 Hydroxy 7 phenylheptanoic acid + ATP + CoA -> 3 Hydroxyphenylheptanoyl CoA + AMP + Diphosphate in the cytosol. R 3 Hydroxyacid Acyl CoA Synthetase  Phenyl C70, encoded by k141_66_73.
- 3 Oxophenyloctanoyl CoA + H+ + NADPH <-> 3 Hydroxyphenyloctanoyl CoA + NADP+ in the cytosol. R  Hydroxyacyl CoANADP oxidoreductase, encoded by k141_14_67.
- 3 Hydroxyphenyloctanoyl CoA + H2O -> 3 Hydroxy 8 phenyloctanoic acid + CoA + H+ in the cytosol. R hydroxy phenyl acyl CoA thioesterase  Phenyl C80, no gene assigned.
- 3 Hydroxy 8 phenyloctanoic acid + ATP + CoA -> 3 Hydroxyphenyloctanoyl CoA + AMP + Diphosphate in the cytosol. R 3 Hydroxyacid Acyl CoA Synthetase  Phenyl C80, encoded by k141_66_73.
- 3 Oxophenylnonanoyl CoA + H+ + NADPH <-> 3 Hydroxyphenylnonanoyl CoA + NADP+ in the cytosol. R  Hydroxyacyl CoANADP oxidoreductase, encoded by k141_14_67.
- 3 Hydroxyphenylnonanoyl CoA + H2O -> 3 Hydroxy 9 phenylnonanoic acid + CoA + H+ in the cytosol. R hydroxy phenyl acyl CoA thioesterase  Phenyl C90, no gene assigned.
- 3 Hydroxy 9 phenylnonanoic acid + ATP + CoA -> 3 Hydroxyphenylnonanoyl CoA + AMP + Diphosphate in the cytosol. R 3 Hydroxyacid Acyl CoA Synthetase  Phenyl C90, encoded by k141_66_73.
- 3 Oxo 6 acetylthiohexanoyl CoA + H+ + NADPH <-> 3 Hydroxy 6 acetylthiohexanoyl CoA + NADP+ in the cytosol. R  Hydroxyacyl CoANADP oxidoreductase, encoded by k141_14_67.
- 3 Hydroxy 6 acetylthiohexanoyl CoA + H2O -> 3 Hydroxy 6acetylthiohexanoic acid + CoA + H+ in the cytosol. R hydroxy acetylthio acyl CoA thioesterase  Acetylthio C60, no gene assigned.
- 3 Hydroxy 6acetylthiohexanoic acid + ATP + CoA -> 3 Hydroxy 6 acetylthiohexanoyl CoA + AMP + Diphosphate in the cytosol. R 3 Hydroxyacid Acyl CoA Synthetase  Acetylthio C60, encoded by k141_66_73.
- 3 Hydroxy 4Z decenic acid + ATP + CoA -> 3 Hydroxy 4Z decenoyl CoA + AMP + Diphosphate in the cytosol. R 3 Hydroxyacid Acyl CoA Synthetase  C101, encoded by k141_17_74 or k141_66_73.
- 3 Hydroxy 4Z decenoyl CoA + H2O -> 3 Hydroxy 4Z decenic acid + CoA + H+ in the cytosol. R hydroxy phenyl acyl CoA thioesterase  C101, no gene assigned.
- 3 Hydroxyhexadecanoic acid + ATP + CoA -> 3 Hydroxyhexadecanoyl CoA + AMP + Diphosphate in the cytosol. R 3 Hydroxyacid Acyl CoA Synthetase  C160, encoded by k141_17_74 or k141_66_73.
- 3 Hydroxyhexadecanoyl CoA + H2O -> 3 Hydroxyhexadecanoic acid + CoA + H+ in the cytosol. R hydroxy acyl CoA thioesterase  C160, no gene assigned.
- 3 Hydroxypentanoic acid + ATP + CoA -> 3 Hydroxpypentoyl CoA + AMP + Diphosphate in the cytosol. R 3 Hydroxyacid Acyl CoA Synthetase  C50, encoded by k141_17_74 or k141_66_73.
- 3 Hydroxpypentoyl CoA + H2O -> 3 Hydroxypentanoic acid + CoA + H+ in the cytosol. R hydroxy acyl CoA thioesterase  C50, no gene assigned.
- 3 Hydroxy 4 acetylthiobutanoic acid + ATP + CoA -> 3 Hydroxy 4 acetylthiobutanyl CoA + AMP + Diphosphate in the cytosol. R 3 Hydroxyacid Acyl CoA Synthetase  Acetylthio C40, encoded by k141_66_73.
- 3 Hydroxy 4 acetylthiobutanyl CoA + H2O -> 3 Hydroxy 4 acetylthiobutanoic acid + CoA + H+ in the cytosol. R hydroxy acetylthio acyl CoA thioesterase  Acetylthio C40, no gene assigned.

Genes: k141_17_74, k141_66_73, k141_14_67